L-isoleucine biosynthesis I (from threonine) in an organism or community that the file does not name
Subsystem of 374_genome (pavan-kumar-s/community_modelling), a genome-scale metabolic model of an organism or community that the file does not name. It holds 3 reactions and 1 gene.

reaction | equation | compartment | EC | gene rule | PMID
rxn00806_c0: L-Leucine:2-oxoglutarate aminotransferase | 2-Oxoglutarate + L-Leucine <-> L-Glutamate + 4MOP | cytosol | 2.6.1.6, 2.6.1.42 | NODE_4_113640_112609 | -
rxn00903_c0: L-Valine:2-oxoglutarate aminotransferase | 2-Oxoglutarate + L-Valine <-> L-Glutamate + 3-Methyl-2-oxobutanoate | cytosol | 2.6.1.6, 2.6.1.42 | NODE_4_113640_112609 | -
rxn01575_c0: L-Isoleucine:2-oxoglutarate aminotransferase | 2-Oxoglutarate + L-Isoleucine <-> L-Glutamate + 3MOP | cytosol | 2.6.1.6, 2.6.1.42 | NODE_4_113640_112609 | -